Fluorobenzoate degradation in Vibrio harveyi (strain ATCC BAA-1116 / BB120)
Subsystem of Path2Models BMID000000141415, a genome-scale metabolic model of Vibrio harveyi (strain ATCC BAA-1116 / BB120). It holds 2 reactions and 1 gene.
The model assigns no subsystems; reactions are grouped by the KEGG pathway of their KEGG reaction, so a group may be only a fragment of its pathway. Arrows are two-way because the pipeline did not curate directions.

reaction | equation | compartment | EC | gene rule | PMID
4-fluoromuconolactone lactonohydrolase | H2O + 4-Fluoromuconolactone <-> 2 H(+) + maleylacetate + fluoride | intracellular | 3.1.1.45 | VIBHAR_05585 | -
5-fluoromuconolactone lactonohydrolase | H2O + 5-Fluoromuconolactone <-> 2 H(+) + maleylacetate + fluoride | intracellular | 3.1.1.45 | VIBHAR_05585 | -